De Novo Triacylglycerol Biosynthesis TG(18:4(6Z,9Z,12Z,15Z)/20:3(5Z,8Z,11Z)/20:3(5Z,8Z,11Z)) (SMP0091351, PW092371)

Organism: Rattus norvegicus
Category: Metabolic

Description
A triglyceride (TG, triacylglycerol, TAG, or triacylglyceride) is an ester derived from glycerol and three fatty acids. Triglycerides are the main constituents of body fat in humans and other animals, as well as vegetable fat. They are also present in the blood to enable the bidirectional transference of adipose fat and blood glucose from the liver, and are a major component of human skin oils (Wikipedia). De novo biosynthesis of triglycerides is also known as the phosphatidic acid pathway, and it is mainly associated with the liver and adipose tissue. All membrane-localized enzymes are coloured dark green in the image. First, dihydroxyacetone phosphate (or glycerone phosphate) from glycolysis is used by the cytosolic enzyme glycerol-3-phosphate dehydrogenase [NAD(+)] to synthesize sn-glycerol 3-phosphate. Second, the mitochondrial outer membrane enzyme glycerol-3-phosphate acyltransferase esterifies an acyl-group to the sn-1 position of sn-glycerol 3-phosphate to form 1-acyl-sn-glycerol 3-phosphate (lysophosphatidic acid or LPA). The next three steps are localized to the endoplasmic reticulum membrane. The enzyme 1-acyl-sn-glycerol-3-phosphate acyltransferase converts LPA into phosphatidic acid (1,2-diacyl-sn-glycerol 3-phosphate) by esterifying an acyl-group to the sn-2 position of the glycerol backbone. Next, magnesium-dependent phosphatidate phosphatase catalyzes the conversion of phosphatidic acid into diacylglycerol. Last, the enzyme diacylglycerol O-acyltransferase synthesizes triacylglycerol from diacylglycerol and a fatty acyl-CoA.

Proteins
Glycerol-3-phosphate dehydrogenase [NAD(+)] (Gpd1l, D3ZAP9); Glycerol-3-phosphate acyltransferase 2, mitochondrial (Gpat2, D3ZI76); 1-acylglycerol-3-phosphate O-acyltransferase 1; Lipin 2; Diacylglycerol O-acyltransferase 1 (Dgat1, Q9ERM3)

Metabolites
Coenzyme A; DG(18:4(6Z,9Z,12Z,15Z)/20:3(5Z,8Z,11Z)/0:0); Dihydroxyacetone phosphate; Glycerol 3-phosphate; Hydrogen Ion; LPA(18:4(6Z,9Z,12Z,15Z)/0:0); Meadoyl-CoA; NAD; NADH; PA(18:4(6Z,9Z,12Z,15Z)/20:3(5Z,8Z,11Z)); Phosphate; Stearidonoyl-CoA; TG(18:4(6Z,9Z,12Z,15Z)/20:3(5Z,8Z,11Z)/20:3(5Z,8Z,11Z)); Water

Steps
1. NADH + Dihydroxyacetone phosphate + Hydrogen Ion => NAD + Glycerol 3-phosphate; catalyst: Glycerol-3-phosphate dehydrogenase [NAD(+)], cytoplasmic (Gpd1l)
2. Glycerol 3-phosphate + Stearidonoyl-CoA => Coenzyme A + LPA(18:4(6Z,9Z,12Z,15Z)/0:0); catalyst: Glycerol-3-phosphate acyltransferase 2, mitochondrial (Gpat2)
3. Transport: LPA(18:4(6Z,9Z,12Z,15Z)/0:0) [Mitochondrial Outer Membrane] => LPA(18:4(6Z,9Z,12Z,15Z)/0:0) [Endoplasmic Reticulum Membrane]
4. LPA(18:4(6Z,9Z,12Z,15Z)/0:0) + Meadoyl-CoA => Coenzyme A + PA(18:4(6Z,9Z,12Z,15Z)/20:3(5Z,8Z,11Z)); catalyst: 1-acylglycerol-3-phosphate O-acyltransferase 1
5. Water + PA(18:4(6Z,9Z,12Z,15Z)/20:3(5Z,8Z,11Z)) => DG(18:4(6Z,9Z,12Z,15Z)/20:3(5Z,8Z,11Z)/0:0) + Phosphate; catalyst: Lipin 2
6. DG(18:4(6Z,9Z,12Z,15Z)/20:3(5Z,8Z,11Z)/0:0) + Meadoyl-CoA => Coenzyme A + TG(18:4(6Z,9Z,12Z,15Z)/20:3(5Z,8Z,11Z)/20:3(5Z,8Z,11Z)); catalyst: Diacylglycerol O-acyltransferase (Dgat1)

Linked pathways
Glycolysis via Dihydroxyacetone phosphate